AGORA2 Bacillus licheniformis ATCC 14580: Vitamin B12 metabolism
Organism: Bacillus licheniformis ATCC 14580
16 reactions and 8 genes.

1. adenosylcobinamide amidohydrolase (ADCOBASr), EC 3.5.1.90
   adenosyl-cobyric acid + 1-Aminopropan-2-ol <-> Adenosyl cobinamide + H2O  (cytosol)
   Genes: g.649.peg.2569

2. Adenosyl cobinamide kinase (ADOCBIK), EC 2.7.1.156
   Adenosyl cobinamide + ATP -> Adenosyl cobinamide phosphate + ADP + H+  (cytosol)
   Genes: g.649.peg.1879 or g.649.peg.2774

3. Adenosyl cobinamide phosphate guanyltransferase (ACBIPGT), EC 2.7.1.156
   Adenosyl cobinamide phosphate + GTP + H+ -> Adenosine-GDP-cobinamide + Diphosphate  (cytosol)

4. Adenosylcobalamin 5-phosphate synthase (ADOCBLS), EC 3.1.3.73
   Adenosine-GDP-cobinamide + N1-(alpha-D-ribosyl)-5,6-dimethylbenzimidazole -> Adenosylcobalamin + GMP + H+  (cytosol)

5. Adenosyl cobinamide kinase (GTP) (ADOCBIK2), EC 2.7.1.156
   Adenosyl cobinamide + GTP -> Adenosyl cobinamide phosphate + GDP + H+  (cytosol)
   Genes: g.649.peg.2774 or g.649.peg.1879

6. Cobinamide adenyltransferase (CBIAT), EC 2.5.1.17
   ATP + Cobinamide + H+ <-> Adenosyl cobinamide + triphosphate(5-)  (cytosol)

7. precorrin-8X methylmutase (CPC8MM), EC 5.4.1.2
   cobalt-precorrin 8 <-> Cobyrinate  (cytosol)
   Genes: g.649.peg.4251

8. Oxygen Independent coproporphyrinogen-III oxidase (CPPPGO2), EC 1.3.99.22
   2 S-Adenosyl-L-methionine + Coproporphyrinogen III -> 2 CO2 + 2 5-Deoxyadenosine + 2 L-methionine + Protoporphyrinogen IX  (cytosol)
   Genes: g.649.peg.926

9. cob(II)yrinic acid a,c-diamide reductase (CYRDAR), EC 1.16.8.1
   2 Cob(II)yrinate a,c diamide + NADH -> 2 Cob(I)yrinate a,c diamide + H+ + NAD+  (cytosol)
   Genes: 279010.5.peg.1758

10. cob(I)yrinic acid a,c-diamide adenosyltransferase (CYRDAAT), EC 2.5.1.17
   ATP + Cob(I)yrinate a,c diamide + H+ -> Adenosyl cobyrinate diamide + triphosphate(5-)  (cytosol)
   Genes: 279010.5.peg.1758

11. precorrin-8X methylmutase (PC8XM), EC 5.4.1.2
   H+ + Precorrin 8 -> Hydrogenobyrinate  (cytosol)
   Genes: g.649.peg.4251

12. alpha-ribazole 5-phosphate phosphatase (RZ5PP), EC 3.1.3.-
   N1-(5-Phospho-alpha-D-ribosyl)-5,6-dimethylbenzimidazole + H2O -> phosphate + N1-(alpha-D-ribosyl)-5,6-dimethylbenzimidazole  (cytosol)

13. S adenosyl L methionine uroporphyrinogen III C methyltransferase (UPP3MT3)
   S-Adenosyl-L-methionine + Uroporphyrinogen III <-> S-Adenosyl-L-homocysteine + H+ + Precorrin 1  (cytosol)
   Genes: g.649.peg.963 or g.649.peg.3331

14. S adenosyl L methionine precorrin 1 C methyltransferase (P1CM)
   S-Adenosyl-L-methionine + Precorrin 1 <-> S-Adenosyl-L-homocysteine + dihydrosirohydrochlorin  (cytosol)
   Genes: g.649.peg.3331 or g.649.peg.963

15. sirohydrochlorin dehydrogenase (NAD) (SHCHD2), EC 1.3.1.76, 2.1.1.107
   dihydrosirohydrochlorin + NAD+ -> H+ + NADH + sirohydrochlorin  (cytosol)

16. sirohydrochlorin ferrochelatase (SHCHF), EC 2.1.1.107, 1.3.1.76, 4.99.1.4
   Fe2+ + sirohydrochlorin -> 3 H+ + Siroheme  (cytosol)

Genes: g.649.peg.2569, g.649.peg.1879, g.649.peg.2774, g.649.peg.4251, g.649.peg.926, 279010.5.peg.1758, g.649.peg.3331, g.649.peg.963